One subsystem of AGORA2 Escherichia coli P0304816 7, a genome-scale metabolic model of Escherichia coli P0304816 7, version 2.01: 577 reactions and 110 genes.

- ATP + H2O => ADP + H+ + phosphate in the cytosol. Demand for ATP, Cytosolic, no gene assigned.
- => DNA replication in the cytosol. DNA replication, encoded by ECP03048167_RS12065 and ECP03048167_RS16815 and ECP03048167_RS21915 and ECP03048167_RS17050 and unknown genes and ECP03048167_RS00735 and ECP03048167_RS20650 and unknown genes and (ECP03048167_RS01485 or ECP03048167_RS25000 or ECP03048167_RS22620 or ECP03048167_RS04770 or ECP03048167_RS25835 or ECP03048167_RS25830) and unknown gene and ECP03048167_RS03120 and ECP03048167_RS13290 and ECP03048167_RS16860 and ECP03048167_RS06775 and ECP03048167_RS20655 and ECP03048167_RS02365 and ECP03048167_RS05635 and ECP03048167_RS20640 and ECP03048167_RS21265.
- => Protein biosynthesis in the cytosol. Protein biosynthesis, encoded by ECP03048167_RS18310 and unknown gene and ECP03048167_RS20295 and ECP03048167_RS23395 and (ECP03048167_RS28130 or ECP03048167_RS28145 or ECP03048167_RS18195) and ECP03048167_RS18325 and ECP03048167_RS18280 and ECP03048167_RS17860 and ECP03048167_RS09265 and ECP03048167_RS18250 and ECP03048167_RS18405 and ECP03048167_RS23385 and ECP03048167_RS18290 and ECP03048167_RS00755 and ECP03048167_RS09260 and ECP03048167_RS04390 and unknown gene and (ECP03048167_RS11325 or ECP03048167_RS11470) and ECP03048167_RS22220 and ECP03048167_RS18305 and ECP03048167_RS18315 and ECP03048167_RS10100 and ECP03048167_RS18620 and ECP03048167_RS17660 and ECP03048167_RS05585 and ECP03048167_RS10150 and (ECP03048167_RS01380 or ECP03048167_RS21920) and ECP03048167_RS18330 and (ECP03048167_RS23015 or ECP03048167_RS16060) and unknown gene and ECP03048167_RS02660 and ECP03048167_RS18240 and ECP03048167_RS14600 and ECP03048167_RS09280 and ECP03048167_RS09290 and ECP03048167_RS17045 and ECP03048167_RS17560 and ECP03048167_RS14315 and ECP03048167_RS18400 and ECP03048167_RS18275 and ECP03048167_RS20300 and ECP03048167_RS20660 and ECP03048167_RS18230 and ECP03048167_RS18320 and ECP03048167_RS08865 and ECP03048167_RS18355 and ECP03048167_RS12825 and ECP03048167_RS18345 and ECP03048167_RS09275 and ECP03048167_RS18245 and ECP03048167_RS17855 and ECP03048167_RS22210 and ECP03048167_RS14300 and ECP03048167_RS18350 and ECP03048167_RS18265 and (ECP03048167_RS01375 or ECP03048167_RS18255) and ECP03048167_RS18285 and ECP03048167_RS18295 and ECP03048167_RS04200 and unknown gene and ECP03048167_RS03130 and ECP03048167_RS18300 and ECP03048167_RS17665 and ECP03048167_RS24895 and ECP03048167_RS00660 and ECP03048167_RS18365 and ECP03048167_RS13805 and ECP03048167_RS18335 and ECP03048167_RS23400 and ECP03048167_RS19885 and ECP03048167_RS18340 and ECP03048167_RS23715 and ECP03048167_RS18360 and ECP03048167_RS19880 and ECP03048167_RS18270 and ECP03048167_RS24910 and ECP03048167_RS22215.
- => RNA transcription in the cytosol. RNA transcription, encoded by ECP03048167_RS18235 and ECP03048167_RS17000 and ECP03048167_RS17055 and ECP03048167_RS22230 and ECP03048167_RS22225 and unknown gene and ECP03048167_RS14085 and ECP03048167_RS17580 and unknown gene and ECP03048167_RS12510 and unknown gene and ECP03048167_RS20665 and ECP03048167_RS14305.
Boundary reactions, cytosol, leaves the system: 4-Hydroxy-benzyl alcohol; 5-deoxyribose; 5-Methylthio-D-ribose; S-Adenosyl-4-methylthio-2-oxobutanoate; glycolaldehyde; Hydroquinone; Sodium; Biotin; 5-Deoxyadenosine; glycine betaine; KDO(2)-lipid IV(A) with laurate; [ThiS protein].
Boundary reactions, cytosol, both ways: 4,5-dihydroxy-2,3-pentanedione; Produced biomass; Peptidoglycan polymer (n-1 subunits); 5,6-Dimethylbenzimidazole; Sulfur; Thiocarboxy-[ThiS protein].
Boundary reactions, extracellular space, both ways: 1,5-Diaminopentane; 1-hydroxy S-ibuprofen; 1-hydroxy S-ibuprofen-glucuronide; 1-OH-midazolam-glucuronide; 1-OH-midazolam; 2-Dehydro-3-deoxy-D-gluconate; 2-Demethylmenaquinone 8; 2-hydroxy-atorvastatin-acid / ortho-hydroxy-atorvastatin acid; 2-hydroxy-atorvastatin-acyl-glucuronide; 2-hydroxy-atorvastatin-lactone / ortho-hydroxy-atorvastatin lactone; 2-hydroxy-atorvastatin-lactone-glucuronide; 2-hydroxy-S-ibuprofen; 2-hydroxy S-ibuprofen-glucuronide; 2-Hydroxyphenylacetate; 2-Oxobutanoate; 2-Hydroxycarbamazepine; 2-Hydroxy Carbamazepine Glucuronide; 2-Hydroxymetronidazole; 2-Hydroxymetronidazole Glucuronide; (3,4-dihydroxyphenyl)acetate; L-dopa; 3-hydroxy S-ibuprofen; 3-hydroxy S-ibuprofen-glucuronide; 3-Hydroxyphenylacetate; 3-methoxy-acetaminophen; 3-Hydroxycarbamazepine; 3-Hydroxy Carbamazepine Glucuronide; 3-Hydroxydesloratadine; 3-Hydroxydesloratadine Glucuronide; 3-Hydroxy N-Desethylamiodarone (3-Hydroxy_MDEA) (M8); 3-Hydroxy N-Desethylamiodarone Glucuronide (3-Hydroxy_MDEA_Glc) (M15); 3-Hydroxymorphinan; 3-Hydroxymorphinan O-Glucuronide; 4-Aminobutanoate; 4-Aminobenzoate; 4-Dehydroxytempol; 4-Dehydroxytempol 1-O-Glucuronide; 4-OH-midazolam-glucuronide; 4-Hydroxydiclofenac; 4-Hydroxydiclofenac Glucuronide; 4-Hydroxybenzyl Ketoprofen; 4-Hydroxybenzyl Ketoprofen Glucuronide; 4-Hydroxy Levamisole (M1); 4-Hydroxy Levamisole Glucuronide; 4-Hydroxymethamphetamine; 4-Hydroxymethamphetamine Glucuronide; 4-Hydroxypropanolol; 4-Hydroxypropranolol Glucuronide; 4-Hydroxytriazolam; 4-Hydroxy Triazolam Glucuronide; 4-Hydroxyvoriconazole; 4-Hydroxyvoriconazole Glucuronide; 4-OH-midazolam; 5-Aminosalicylic Acid (Mesalamine); 5-Fluorouracil; 5-Methyltetrahydrofolate; 5-Hydroxy-Sulfapyridine; 5-Hydroxy-Sulfapyridine-O-Glucuronide; 5-hydroxy-fluvastatin; 5-hydroxy-fluvastatin-glucuronide; 6-beta-OH-gliclazide; 6-beta-OH-gliclazide-glucuronide; 6-hydroxy-fluvastatin; 6-hydroxy-fluvastatin-glucuronide; 7-Aminoclonazepam; 7-beta-OH-gliclazide; 7-beta-OH-gliclazide-glucuronide; 7-Dehydrochenodeoxycholate; 3alpha,12alpha-Dihydroxy-7-oxo-5beta-cholanate; 7-hydroxy-Efavirenz; 7-hydroxy-Efavirenz Glucuronide; 8,14-Dihydroxyefavirenz; 8,14-Dihydroxyefavirenz Glucuronide; 8-hydroxy-Efavirenz; 8-hydroxy-Efavirenz Glucuronide; chenodeoxycholate; L-cysteate(1-); N-Hydroxylated Phenacetin; N-Hydroxylated Phenacetin Glucuronide; R-6-Hydroxywarfarin; R-6-Hydroxywarfarin Glucuronate; R-7-Hydroxywarfarin; R-7-Hydroxy Warfarin Glucuronate; R-8-Hydroxywarfarin; R-8-Hydroxywarfarin Glucuronate; S-4-Hydroxywarfarin; S-4-Hydroxywarfarin Glucuronate; S-6-Hydroxywarfarin; S-6-Hydroxywarfarin Glucuronate; Acetate; N-Acetyl-5-Aminosalicylic Acid; Acetyl 4-Aminobenzoylglycine; Acetyl 4-Aminobenzoylglycine Glucuronide; Acetaldehyde; N-acetyl-D-glucosamine; N-Acetylisoniazid; acetaminophen/ paracetamol; Acetaminophen Glucuronide; Acetaminophen glucuronide; Adenosine; Adenosylcobalamin; 2-Oxoglutarate; D-alanine; L-alanine; L-alanyl-L-aspartate; L-alanyl-L-glutamine; L-alanyl-L-glutamate; L-alanylglycine; L-alanyl-L-histidine; L-alanyl-L-leucine; L-alanyl-L-threonine; Allantoin; 4-Hydroxyalprazolam; 4-Hydroxyalprazolam Glucuronide; Alpha-Hydroxyalprazolam; Alpha-Hydroxyalprazolam Glucuronide; Desmethylalfentanil (AM14); Desmethylalfentanil Glucuronide (AM14 Glucuronide); AM1c (cyclosporine); AM1c-glucuronide (cyclosporine); N-(4-Hydroxyphenyl)Propanamide (AM5); N-(4-Hydroxyphenyl)Propanamide Glucuronide (AM5 Glucuronide); Desmethylnoralfentanil (AM6); Desmethylnoralfentanil Glucuronide (AM6 Glucuronide); Amiodarone; Carboxylamiodarone (M12); Carboxylamiodarone Glucuronide (M19); Amiodarone Glucuronide (M16); 4-Aminobenzoylglycine; 4-Aminobenzoylglycine Glucuronide; Oxidation Product Of M3 M6; Amantadine M6 Glucuronide; 7-Amino Nitrozepam; L-arabinose; Arbutin; L-arginine; L-asparagine; arsenite; arsenate; L-aspartate; atorvastatin-acid; atorvastatin-acyl-glucuronide / G2; atorvastatin-ether-glucuronide -G1; atorvastatin-lactone; atorvastatin-lactone-ether-glucuronide / G3; (Bis-(P-Hydroxyphenyl)-Pyridyl-2-Methane; Bis-(P-Hydroxy-Phenyl)-Pyridyl-2-Methane Glucuronide; BILR 355; BILR M10; BILR M12.
Boundary reactions, extracellular space, both ways: BILR M14; BILR M15; BILR M16; BILR M7; Bosentan; Bosentan Glucuronide; Biotin; butanesulfonate; benzoate; Benzoic Acid Glucuronide; Benzamide; calcium(2+); S-carboxy ibuprofen; S-carboxy ibuprofen glucuronide; Cob(I)alamin; Cob(II)alamin; Carbamazepine; Carbamazepine Glucuronide; Cadmium; CD6168; CD6168 Glucuronide; cellobiose; L-cysteinylglycine; Chloramphenicol; Chloramphenicol 3-Glucuronide; Choline; Cholate; Citrate; Chloride; Celecoxib; Carboxycelecoxib; Carboxycelecoxib Glucuronide; Celecoxib Glucuronide; Clopidogrel Carboxylic Acid; Clopidogrel Acyl-Beta-D-Glucuronide; Carbon dioxide; Co2+; L-Carnitine; cerivastatin-M1; cerivastatin-M23; cytosine; crotonobetaine; Cu2+; cerivastatin-M1-glucuronide; cerivastatin-M23-glucuronide; Cyanate; Cytidine; Clonazepam; Deaminated Amiodarone (M5); Deaminated Amiodarone Glucuronide (M14); 2-deoxyadenosine; Diclofenac; Diclofenac Acyl Glucuronide; Deoxycytidine; Di-N-Desethylamiodarone (DDEA); Di-N-Desethylamiodarone Glucuronide Conjugate (DDEA_Glc); Desmethylastemizole; Desmethylastemozole Glucuronide; Gemcitabine; 2,2-Difluorodeoxyuridine; Deoxyguanosine; 5,6-Dihydro-5-fluorouracil; 2,3-dihydroxicinnamic acid; 3-(2,3-Dihydroxyphenyl)propanoate; Digoxin; Digoxin 16-Glucuronide; Deoxyinosine; Deleobuvir; Deleobuvir Glucuronide; Dimethylamine; Dimethyl sulfide; Dimethyl sulfoxide; 5-O-Desmethyl Donepezil; 6-O-Desmethyldonepezil; Donepezil Metabolite M11; Donepezil Metabolite M12; Donepezil Metabolite M13; Donepezil Metabolite M14; Donepezil Metabolite M9; Etravarine Dihydroxylated (M4, M5, M6); Etravarine Dihydroxylated Glucuronide; Dihydroxyvoriconazole; Dihydroxyvoriconazole Glucuronide; Dopamine; 2-deoxy-D-ribose; Deoxyuridine; Dextrorphan; Dextrorphan O-Glucuronide; Efavirenz; Efavirenz Glucuronide; Eltrombopag; Eltrombopag Glucuronide (M2); Eltrombopag M3 (Glucuronide Conjugate); Eltrombopag M4 (Glucuronide Conjugate); Estradiol c; 17beta-estradiol 3-glucosiduronic acid; Estriol c; 16-Glucuronide-estriol; Estrone cytosol; estrone 3-glucosiduronic acid; Ethanolamine; ethanesulfonate; Ethanol; Ezetimibe; Ezetimibe Glucuronide; formaldehyde; 5-Fluorocytosine; Fe2+; Fe3+; Ferrichrome; Folate; Formate; D-Fructose; D-Fructuronate; L-Fucose 1-phosphate; Fumarate; fluvastatin; fluvstatin-glucuronide; des-isopropyl-dihydro-fluvastatin-tetranor; des-isopropyl-dihydro-fluvastatin-tetranor-glucuronide; D-Glucose 6-phosphate; D-Galactose; D-Galactarate; D-Galactonate; galactitol; D-Galacturonate; D-Glucosamine; gamma-butyrobetaine; glucuronide-conjugate of 3-methoxy-acetaminophen; D-glucose; D-gluconate; D-glucarate(2-); D-glucuronate; L-glutamine; Galantamine; Galantamine Glucuronide; L-glutamate; Glycine; Glycyl-L-asparagine; Glycyl-L-aspartate; glycine betaine; Glycerol; Glycerol 3-phosphate; glycolate; Gly-Cys; Glycyl-L-glutamine; Glycyl-L-glutamate; Glycylleucine; Glycyl-L-methionine; Glycylphenylalanine.
Boundary reactions, extracellular space, both ways: Glycylproline; Glycyl-L-tyrosine; Gemfibrozil; Gemfibrozil 1-O-Beta-Glucuronide; Gemfibrozil M1 (4-Ring Hydroxylated Metabolite); Gemfibrozil M2 (Benzyl Alcohol Metabolite); Gemfibrozil M3 (Benzoic Acid Metabolite); M3 Glucuronide; M2 Glucuronide; M1 Glucuronide; Guanosine; glucuronide-thiomethyl-acetaminophen conjugate; proton; Hydrogen; Water; Hexadecanoate (n-C16:0); hexanesulfonate; Hg2+; L-histidine; Hesperetin; Hesperetin 3,7-Diglucuronide; Hesperetin 3-O-Glucuronide (Aglycone Of Hesperidin); Hesperetin 3-O-Sulfate; Hesperetin 3-O-Glucuronide 7-Sulfate; Hesperetin 7-O-Glucuronide (Aglycone Of Hesperidin); Hesperetin 7-O-Sulfate; Hesperetin 7-O-Glucuronide 3-Sulfate; Hypoxanthine; ibuprofen-S; ibuprofen acyl glucuronide; L-Idonate; L-isoleucine; Indomethacin; Indomethacin Glucuronide; indole-3-acetate; Indole; Inosine; Indinavir; Indanyl Glucuronide M1; Isethionic acid; Isoniazid; Isosorbide 5-Mononitrate; Isosorbide 5-Mononitrate 2-Beta-D-Glucuronide; potassium; Ketoprofen (2-(3-Benzoylphenyl)Propionic Acid); Ketoprofen Glucuronide; D-lactate; L-lactate; Lactulose; Lactose; L-leucine; Losartan-E3174/ losartan-M6; Losartan; Losartan-N1-glucuronide; Losartan-M4 (glucuronide derivative); Losartan-N2-glucuronide / Losartan-M7; L-lysine; L-malate; Maltose; Maltohexaose; maltotriose; D-Mannose; D-Mannose 6-phosphate; mannotriose (beta-1,4); Midazolam; Midazolam Glucuronide; Midazolam-Glucuronide; Melibiose; methanol; D-Methionine; L-methionine; L-methionyl-L-alanine; L-methionine-R-sulfoxide; L-Methionine Sulfoxide; magnesium; Misonidazole; Misonidazole Glucuronide; Mn2+; D-Mannitol; 3-(n-Morpholino)Propanesulfonic Acid; Menaquinone 7; Menaquinone 8; Morphine; Morphine 3-Glucuronide; Morphine 6-Glucuronide; methanesulfonate; Metronidazole; Metronidazole Beta-D-Glucuronide; Sodium; Nicotinate; Nicotinamide; Nitrosochloramphenicol; Ammonium; NMN; Nitrite; Nitrate; Nisoldipine (M5); Nisoldipine (M5) Glucuronide; Norverapamil; Norverapamil Glucuronide; Nitrazepam, Benzalin, Neozepam; O2; octadecanoate (n-C18:0); O-Desmethylepigalantamine; O-Desmethylepigalantamine Glucuronide; O-Desmethylgalantamine; O-Desmethylgalantamine Glucuronide; Etravarine Monohydroxylated (M1, M2, M3); Etravarine Monohydroxylated Glucuronide (M7); P-Hydroxyphenobarbital; Phenobarbital O-Glucuronide; Ornithine; phenylacetate; Lead; p-Cresol; L-phenylalanine; Protoheme; p-hydroxyphenylpropionic acid; 3-(3-Hydroxyphenyl)Propionate Glucuronide; Phenacetin Glucuronide; hydrogenphosphate; Pimelate; (R)-Pantothenate; Propionate; Diphosphate; Phenylpropanoate; L-proline; Probenecid; Probenecid Acyl Beta-D-Glucuronide; Prontosil; Prontosil Glucuronide; Propranolol; Propranolol Glucuronide; Paroxetine Mi; Paroxetine Mii; Paroxetine Mii Glucuronide; Paroxetine Mi Glucuronide; Putrescine; pitavastatin; pitavastatin-glucuronide; pravastatin; pravastatin glucuronide; Pyridoxamine; Pyridoxal; Pyridoxine; R406; Lactam N-Glucuronide Of R406; R529; Glucuronide R529; R788 (Fostamatinib).
Boundary reactions, extracellular space, both ways: Regorafenib; regorafenib-N-ß-glucuronide; Repaglinide; Repaglinide Acyl-Beta-D-Glucuronide; D-ribose; Riboflavin; L-Rhamnose; SKF 104557 (N-Despropyl Ropinirole); SKF 104557 Carbamyl Glucuronide; SKF 96990; SKF 96990 Glucuronide; Hydroxy Ropinirole; SKF 89124 Glucuronide; rosuvastatin; rosuvastatin-glucuronide; Salicin; Sb-611855 (Intermediate Of M3); Sb_Y (Intermediate Of M4); D-glucitol; SCH 488128; SCH 57871; SCH 57871 Glucuronide; selenate; selenite; D-serine; L-serine; Nw 1689 (N-Dealkylated Safinamide); Nw 1689 Acyl Glucuronide; Sulfathiazole; Sulfathiazole Glucuronide; Siroheme; simvastatin-acyl-glucuronide; 2-Sulfamoylacetylphenol; 2-Sulfamoylacetylphenol Glucuronide; simvastatin dihydroxy acid form; SN-38; SN38 glucuronide; sulfate; Spermidine; Sulfinpyrazone; Sulfinpyrazone Glucuronide; Sulfinpyrazone Sulfone; Sulfinpyrazone Sulfone Glucuronide; Sitagliptin; Sitagliptin M3 (Ether Glucuronide Conjugate Of A Hydroxylated Derivative); Sitagliptin M4 (N-Carbomyl Glucuronide Conjugate); Succinate; Sucrose; sulfoacetate; D-Tagaturonate; N-(2-Methyl-3-Chlorophenyl)-Anthranilic Acid; Taurine; Troglitazone; Troglitazone Glucuronide; 5,6,7,8-Tetrahydrofolate; Thiamin; L-threonine; thiomethyl-sulphoxide-conjugate-acetaminophen; Thymidine; Tolfenamic Acid; Tolfenamic Acid 1A; Tolfenamic Acid 1B; Tolfenamic Acid 1X; Tolfenamic Acid 2; Tolfenamic Acid 2A; Tolfenamic Acid 3; Tolfenamic Acid 4; N-(2-Hydroxymethyl-3-Chlorophenyl)-Anthranilic Acid; N-(2-Hydroxymethyl-3-Chloro-4-Hydroxyphenyl)-Anthranilic Acid; N-(2-Formyl-3-Chlorophenyl) Anthranilic Acid; N-(2-Methyl-3- Chloro-4-Hydroxyphenyl)-Anthranilic Acid; Tolfenamic Acid M4A; N-(2-Methyl-3-Chloro-5-Hydroxyphenyl)-Anthranilic Acid; Tolfenamic Acid M5A; Tolfenamic Acid M5B; N-(2-Carboxy-3-Chlorophenyl)-Anthranilic Acid; N-(2-Methyl-3-Chloro-4-Metoxyphenyl)-Anthranilic Acid; Telmisartan; Telmisartan Glucuronide; trimethylamine; thiomethyl-conjugate-acetaminophen; Trimethylamine N-oxide; Tolcapone; Tolcapone N-Acetyl Amino Metabolite; Tolcapone N-Acetyl Amino Glucuronide; Tolcapone Amine Derivative; Tolcapone Amine Glucuronide; Tolcapone 3-Beta-D-Glucuronide; Tempol 1-O-Glucuronide And 4-O-Glucoside; Tempol 4-O-Glucoside; Tempol 4-O-Glucuronide; Tempol Hydroxylamine; Trehalose; L-tryptophan; thiomethyl-sulphoxide-acetaminophen-glucuronide; thiosulfate(2-); tetradecanoate (n-C14:0); L-tyrosine; uracil; Uridine; L-valine; Xanthine; xanthosine; aldehydo-D-xylose; Zinc.

Subsystem: Exchange/demand reaction